One subsystem of SRR9220115.asm1 (Gibbons-Lab/2021_microbiome_course_data), a genome-scale metabolic model of an organism or community that the file does not name: 16 reactions and 20 genes.
The model file names no subsystems; reactions are grouped by the subsystem or pathway that their identifiers have in BiGG, VMH, KEGG or MetaCyc, so a group may be only a fragment of its pathway.

reaction | equation | compartment | EC | gene rule | PMID
N-Acetylneuraminate pyruvate-lyase | N-Acetyl-D-mannosamine + H2O + Phosphoenolpyruvate <-> N-Acetylneuraminate + Phosphate | cytosol | 2.5.1.56 | k141_60_22 | -
Murein polymerizing transglycosylase | 2 Undecaprenyl-diphospho-N-acetylmuramoyl-(N-acetylglucosamine)-L-ala-D-glu-meso-2,6-diaminopimeloyl-D-ala-D-ala [cytosol] -> 2 H+ [cytosol] + Two linked disacharide pentapeptide murein units (uncrosslinked, middle of chain) [periplasm] + 2 Undecaprenyl diphosphate [cytosol] | several | - | k141_150_53 or k141_29_16 or k141_300_28 or k141_96_66 or (k141_150_53 and k141_229_76) or (k141_229_76 and k141_29_16) or (k141_229_76 and k141_96_66) or (k141_150_53 and k141_229_76 and k141_300_23) or (k141_229_76 and k141_29_16 and k141_300_23) or (k141_229_76 and k141_300_23 and k141_81_15) or (k141_229_76 and k141_300_23 and k141_96_66) | -
Murein crosslinking transpeptidase 1A:(A2pm->D-ala) (periplasm) | Two linked disacharide pentapeptide murein units (uncrosslinked, middle of chain) -> D-Alanine + Two disacharide linked murein units, pentapeptide crosslinked tetrapeptide (A2pm->D-ala) (middle of chain) | periplasm | - | k141_150_53 or k141_260_6 or k141_29_16 or k141_300_28 or (k141_150_53 and k141_260_6 and k141_300_28) or (k141_260_6 and k141_29_16 and k141_300_28) | -
Murein D,D-carboxypeptidase (murein5px4p) (periplasm) | H2O + Two disacharide linked murein units, pentapeptide crosslinked tetrapeptide (A2pm->D-ala) (middle of chain) -> D-Alanine + Two disacharide linked murein units, tetrapeptide corsslinked tetrapeptide (A2pm->D-ala) (middle of chain) | periplasm | 3.4.16.4 | k141_191_38 or k141_196_81 or k141_239_27 or k141_260_3 or k141_272_27 or k141_81_41 | -
Murein L,D-carboxypeptidase (murein5px4p) (periplasm) | H2O + Two disacharide linked murein units, pentapeptide crosslinked tetrapeptide (A2pm->D-ala) (middle of chain) -> D-Alanyl-D-alanine + Two disacharide linked murein units, tripeptide crosslinked tetrapeptide (A2pm->D-ala) (middle of chain) | periplasm | 3.4.17.13 | k141_16_5 or k141_191_63 or k141_229_31 or k141_22_17 or k141_243_18 | -
Murein crosslinking transpeptidase 1B:(A2pm->A2pm) (periplasm) | Two linked disacharide pentapeptide murein units (uncrosslinked, middle of chain) -> D-Alanyl-D-alanine + Two disacharide linked murein units, pentapeptide corsslinked tripeptide (A2pm->A2pm) (middle of chain) | periplasm | - | k141_150_53 or k141_22_17 or k141_243_18 or k141_260_6 or k141_29_16 | -
Murein L,D-carboxypeptidase (murein5px3p) (periplasm) | H2O + Two disacharide linked murein units, pentapeptide corsslinked tripeptide (A2pm->A2pm) (middle of chain) -> D-Alanyl-D-alanine + Two disacharide linked murein units, tripeptide crosslinked tripeptide (A2pm->A2pm) (middle of chain) | periplasm | 3.4.17.13 | k141_16_5 or k141_191_63 or k141_229_31 or k141_22_17 or k141_243_18 | -
Murein D,D-carboxypeptidase (murein5p5p) (periplasm) | H2O + Two linked disacharide pentapeptide murein units (uncrosslinked, middle of chain) -> D-Alanine + Two linked disacharide pentapeptide and tetrapeptide murein units (uncrosslinked, middle of chain) | periplasm | 3.4.16.4 | k141_191_38 or k141_196_81 or k141_239_27 or k141_260_3 or k141_272_27 or k141_81_41 | -
Murein D,D-carboxypeptidase (murein5p4p) (periplasm) | H2O + Two linked disacharide pentapeptide and tetrapeptide murein units (uncrosslinked, middle of chain) -> D-Alanine + Two linked disacharide tetrapeptide murein units (uncrosslinked, middle of chain) | periplasm | 3.4.16.4 | k141_191_38 or k141_196_81 or k141_239_27 or k141_260_3 or k141_272_27 or k141_81_41 | -
Murein L,D-carboxypeptidase (murein4p4p) (periplasm) | H2O + Two linked disacharide tetrapeptide murein units (uncrosslinked, middle of chain) -> D-Alanine + Two linked disacharide tetrapeptide and tripeptide murein units (uncrosslinked, middle of chain) | periplasm | 3.4.17.13 | k141_16_5 or k141_191_63 or k141_229_31 or k141_22_17 or k141_243_18 | -
Murein L,D-carboxypeptidase (murein4p3p) (periplasm) | H2O + Two linked disacharide tetrapeptide and tripeptide murein units (uncrosslinked, middle of chain) -> D-Alanine + Two linked disacharide tripeptide murein units (uncrosslinked, middle of chain) | periplasm | 3.4.17.13 | k141_16_5 or k141_191_63 or k141_229_31 or k141_22_17 or k141_243_18 | -
Murein L,D-carboxypeptidase (murein5p5p) (periplasm) | H2O + Two linked disacharide pentapeptide murein units (uncrosslinked, middle of chain) -> D-Alanyl-D-alanine + Two linked disacharide pentapeptide and tripeptide murein units (uncrosslinked, middle of chain) | periplasm | 3.4.17.13 | k141_16_5 or k141_191_63 or k141_229_31 or k141_22_17 or k141_243_18 | -
Murein D,D-carboxypeptidase (murein5p3p) (periplasm) | H2O + Two linked disacharide pentapeptide and tripeptide murein units (uncrosslinked, middle of chain) -> D-Alanine + Two linked disacharide tetrapeptide and tripeptide murein units (uncrosslinked, middle of chain) | periplasm | 3.4.16.4 | k141_191_38 or k141_196_81 or k141_239_27 or k141_260_3 or k141_272_27 or k141_81_41 | -
Murein polymerizing transglycosylase 2 (three linked units) | Two linked disacharide pentapeptide murein units (uncrosslinked, middle of chain) [periplasm] + Undecaprenyl-diphospho-N-acetylmuramoyl-(N-acetylglucosamine)-L-ala-D-glu-meso-2,6-diaminopimeloyl-D-ala-D-ala [cytosol] -> H+ [cytosol] + Three linked disacharide pentapeptide murein units (uncrosslinked, middle of chain) [periplasm] + Undecaprenyl diphosphate [cytosol] | several | - | k141_150_53 or k141_29_16 or k141_96_66 or (k141_150_53 and k141_229_76) or (k141_229_76 and k141_29_16) or (k141_229_76 and k141_96_66) or (k141_150_53 and k141_229_76 and k141_300_23) or (k141_229_76 and k141_29_16 and k141_300_23) or (k141_229_76 and k141_300_23 and k141_81_15) or (k141_229_76 and k141_300_23 and k141_96_66) | -
Murein crosslinking transpeptidase 1A:(A2pm->D-ala) (periplasm) | Three linked disacharide pentapeptide murein units (uncrosslinked, middle of chain) -> 2 D-Alanine + Three disacharide linked murein units (pentapeptide crosslinked tetrapeptide (A2pm->D-ala) tetrapeptide corsslinked tetrapeptide (A2pm->D-ala)) (middle of chain) | periplasm | - | k141_150_53 or k141_260_6 or k141_29_16 or k141_300_28 or (k141_150_53 and k141_260_6 and k141_300_28) or (k141_260_6 and k141_29_16 and k141_300_28) | -
Murein D,D-carboxypeptidase (murein5px4px4p) (periplasm) | H2O + Three disacharide linked murein units (pentapeptide crosslinked tetrapeptide (A2pm->D-ala) tetrapeptide corsslinked tetrapeptide (A2pm->D-ala)) (middle of chain) -> D-Alanine + Three disacharide linked murein units (tetrapeptide crosslinked tetrapeptide (A2pm->D-ala) & tetrapeptide corsslinked tetrapeptide (A2pm->D-ala)) (middle of chain) | periplasm | 3.4.16.4 | k141_191_38 or k141_196_81 or k141_239_27 or k141_260_3 or k141_272_27 or k141_81_41 | -

Subsystem: Murein Biosynthesis